One subsystem of HS (PaulineGHG/aucomana), a genome-scale metabolic model of an organism or community that the file does not name: 3 reactions and 16 genes.

reaction | equation | compartment | EC | gene rule | PMID
alcohol dehydrogenase, iron-containing | ethanol + NAD+ <=> acetaldehyde + NADH + H+ | cytosol | - | (EcHS_A0421) or (EcHS_A3794) or (EcHS_A1563) or (EcHS_A4106) or (EcHS_A2582) or (EcHS_A1350) or (EcHS_A3443) or (EcHS_A0390) or (EcHS_A0651) | -
acetaldehyde dehydrogenase | acetaldehyde + coenzyme A + NAD+ <=> acetyl-CoA + NADH + H+ | cytosol | - | (EcHS_A1350) or (EcHS_A0415) or (EcHS_A2584) | -
formate acetyltransferase | formate + acetyl-CoA <=> pyruvate + coenzyme A | cytosol | - | (EcHS_A1009) or (EcHS_A2736) or (EcHS_A0881) or (EcHS_A3302) or (EcHS_A4185) | -

Genes: EcHS_A1350, EcHS_A0415, EcHS_A2584, EcHS_A0421, EcHS_A3794, EcHS_A1563, EcHS_A4106, EcHS_A2582, EcHS_A3443, EcHS_A0390, EcHS_A0651, EcHS_A1009, EcHS_A2736, EcHS_A0881, EcHS_A3302, EcHS_A4185

Subsystem: pyruvate fermentation to ethanol I